A KEGG organism pathway
Organism: Legionella pneumophila subsp. pneumophila LPE509 (Prokaryotes > Bacteria > other Gammaproteobacteria > Legionella)
Projected from a reference pathway through KEGG orthologs, so not all of it need apply to this organism.

Genes
  LPE509_r07: small subunit ribosomal RNA [K01977]
  LPE509_r08: small subunit ribosomal RNA [K01977]
  LPE509_r09: small subunit ribosomal RNA [K01977]
  LPE509_r04: large subunit ribosomal RNA [K01980]
  LPE509_r05: large subunit ribosomal RNA [K01980]
  LPE509_r06: large subunit ribosomal RNA [K01980]
  LPE509_r01: 5S ribosomal RNA [K01985]
  LPE509_r02: 5S ribosomal RNA [K01985]
  LPE509_r03: 5S ribosomal RNA [K01985]
  LPE509_01782: SSU ribosomal protein S1p [K02945]
  LPE509_01479: SSU ribosomal protein S2p (SAe) [K02967]
  LPE509_02897: SSU ribosomal protein S3p (S3e) [K02982]
  LPE509_02881: SSU ribosomal protein S4p (S9e) [K02986]
  LPE509_02887: SSU ribosomal protein S5p (S2e) [K02988]
  LPE509_01605: SSU ribosomal protein S6p [K02990]
  LPE509_02907: SSU ribosomal protein S7p (S5e) [K02992]
  LPE509_02890: SSU ribosomal protein S8p (S15Ae) [K02994]
  LPE509_00318: SSU ribosomal protein S9p (S16e) [K02996]
  LPE509_02904: SSU ribosomal protein S10p (S20e) [K02946]
  LPE509_02882: SSU ribosomal protein S11p (S14e) [K02948]
  LPE509_02908: SSU ribosomal protein S12p (S23e) [K02950]
  LPE509_02883: SSU ribosomal protein S13p (S18e) [K02952]
  LPE509_02891: SSU ribosomal protein S14p (S29e) @ SSU ribosomal protein S14p (S29e), zinc-dependent [K02954]
  LPE509_00260: SSU ribosomal protein S15p (S13e) [K02956]
  LPE509_02829: SSU ribosomal protein S16p [K02959]
  LPE509_01606: SSU ribosomal protein S18p @ SSU ribosomal protein S18p, zinc-independent [K02963]
  LPE509_02899: SSU ribosomal protein S19p (S15e) [K02965]
  LPE509_00397: SSU ribosomal protein S20p [K02968]
  LPE509_00726: SSU ribosomal protein S21p [K02970]
  LPE509_02913: LSU ribosomal protein L1p (L10Ae) [K02863]
  LPE509_02900: LSU ribosomal protein L2p (L8e) [K02886]
  LPE509_02903: LSU ribosomal protein L3p (L3e) [K02906]
  LPE509_02902: LSU ribosomal protein L4p (L1e) [K02926]
  LPE509_02892: LSU ribosomal protein L5p (L11e) [K02931]
  LPE509_02889: LSU ribosomal protein L6p (L9e) [K02933]
  LPE509_01608: LSU ribosomal protein L9p [K02939]
  LPE509_02912: LSU ribosomal protein L10p (P0) [K02864]
  LPE509_02914: LSU ribosomal protein L11p (L12e) [K02867]
  LPE509_02911: LSU ribosomal protein L7/L12 (P1/P2) [K02935]
  LPE509_00317: LSU ribosomal protein L13p (L13Ae) [K02871]
  LPE509_02894: LSU ribosomal protein L14p (L23e) [K02874]
  LPE509_02885: LSU ribosomal protein L15p (L27Ae) [K02876]
  LPE509_02896: LSU ribosomal protein L16p (L10e) [K02878]
  LPE509_02879: LSU ribosomal protein L17p [K02879]
  LPE509_02888: LSU ribosomal protein L18p (L5e) [K02881]
  LPE509_02832: LSU ribosomal protein L19p [K02884]
  LPE509_00312: LSU ribosomal protein L20p [K02887]
  LPE509_00381: LSU ribosomal protein L21p [K02888]
  LPE509_02898: LSU ribosomal protein L22p (L17e) [K02890]
  LPE509_02901: LSU ribosomal protein L23p (L23Ae) [K02892]
  LPE509_02893: LSU ribosomal protein L24p (L26e) [K02895]
  LPE509_00380: LSU ribosomal protein L25p [K02897]
  LPE509_00382: LSU ribosomal protein L27p [K02899]
  LPE509_02739: LSU ribosomal protein L28p [K02902]
  LPE509_02895: LSU ribosomal protein L29p (L35e) [K02904]
  LPE509_02886: LSU ribosomal protein L30p (L7e) [K02907]
  LPE509_02565: LSU ribosomal protein L31p @ LSU ribosomal protein L31p, zinc-dependent [K02909]
  LPE509_01812: LSU ribosomal protein L32p [K02911]
  LPE509_02740: ribosomal protein L33 [K02913]
  LPE509_00311: LSU ribosomal protein L35p [K02916]

This pathway is Ribosome - Legionella pneumophila subsp. pneumophila LPE509.
KEGG pathway lpu03010
Class: Genetic Information Processing > Translation
